A KEGG organism pathway
Organism: Cinclus cinclus (white-throated dipper) (Eukaryotes > Animals > Birds > Passeriformes)
Derived from the reference map by orthology, which does not show that the pathway is active here.
Only part of this genome's gene assignments is listed here. (part 8 of 13)

[Further reactions]
* Oxaloacetate <=> L-Aspartate. L-Aspartate + H2O + Oxygen <=> Oxaloacetate + Ammonia + Hydrogen peroxide (R00357, EC 1.4.3.2). Catalysed by L-amino-acid oxidase: IL4I1.
* 2-Oxoglutarate <=> Succinyl-CoA. 2-Oxoglutarate + CoA + NAD+ <=> Succinyl-CoA + CO2 + NADH + H+ (R08549, EC 1.2.1.105). Catalysed by 2-oxoglutarate dehydrogenase E1 component: OGDHL, OGDH; dihydrolipoyl dehydrogenase: DLD; 2-oxoglutarate dehydrogenase E2 component (dihydrolipoamide succinyltransferase): DLST.
* D-Glutamate <=> D-Glutamine. D-Glutamine + H2O <=> D-Glutamate + Ammonia (R01579, EC 3.5.1.2). Catalysed by glutaminase: GLS.
* D-Glutamate <=> 5-Oxo-D-proline. D-Glutamate <=> 5-Oxo-D-proline + H2O (R01583, EC 4.2.1.48). Catalysed by D-glutamate cyclase: DGLUCY (134044954).
* trans,trans-Farnesyl diphosphate <=> Squalene. 2 trans,trans-Farnesyl diphosphate + NADPH + H+ <=> Squalene + 2 Diphosphate + NADP+ (R06223, EC 2.5.1.21). Catalysed by farnesyl-diphosphate farnesyltransferase: FDFT1.
* Lanosterol <=> 4,4-Dimethyl-5alpha-cholesta-8,14,24-trien-3beta-ol. Lanosterol + 6 Reduced ferredoxin + 6 H+ + 3 Oxygen <=> 4,4-Dimethyl-5alpha-cholesta-8,14,24-trien-3beta-ol + Formate + 6 Oxidized ferredoxin + 4 H2O (R12323, EC 1.14.15.36). Catalysed by sterol 14alpha-demethylase: 134045200.
* Zymosterol <=> 5alpha-Cholesta-7,24-dien-3beta-ol (R04804, EC 5.3.3.5). Catalysed by cholestenol Delta-isomerase: EBP.
* Desmosterol <=> Cholesterol. Cholesterol + NADP+ <=> Desmosterol + H+ + NADPH (R01457, EC 1.3.1.72). Catalysed by Delta24-sterol reductase: DHCR24.
* 7-Dehydrodesmosterol <=> 7-Dehydrocholesterol. 7-Dehydrodesmosterol + NADPH + H+ <=> 7-Dehydrocholesterol + NADP+ (R07507, EC 1.3.1.72). Catalysed by Delta24-sterol reductase: DHCR24.
* Lathosterol <=> 5alpha-Cholesta-7,24-dien-3beta-ol. Lathosterol + NADP+ <=> 5alpha-Cholesta-7,24-dien-3beta-ol + NADPH + H+ (R05703, EC 1.3.1.72). Catalysed by Delta24-sterol reductase: DHCR24.
* 2-Methylpropanoyl-CoA <=> 2-Methylprop-2-enoyl-CoA. 2-Methylpropanoyl-CoA + Acceptor <=> 2-Methylprop-2-enoyl-CoA + Reduced acceptor (R02661, EC 1.3.8.1, 1.3.8.5, 1.3.8.7, 1.3.99.-). Catalysed by butyryl-CoA dehydrogenase: ACADS; acyl-CoA dehydrogenase: ACADM, 134055734; short-chain 2-methylacyl-CoA dehydrogenase: ACADSB; isobutyryl-CoA dehydrogenase: ACAD8 (134053574).
* 2-Methylprop-2-enoyl-CoA <=> (S)-3-Hydroxyisobutyryl-CoA. 2-Methylprop-2-enoyl-CoA + H2O <=> (S)-3-Hydroxyisobutyryl-CoA (R04224, EC 4.2.1.17). Catalysed by enoyl-CoA hydratase: ECHS1; enoyl-CoA hydratase / 3-hydroxyacyl-CoA dehydrogenase / 3,2-trans-enoyl-CoA isomerase: EHHADH; enoyl-CoA hydratase / long-chain 3-hydroxyacyl-CoA dehydrogenase: HADHA.
* (S)-3-Hydroxyisobutyryl-CoA <=> (S)-3-Hydroxyisobutyrate. (S)-3-Hydroxyisobutyryl-CoA + H2O <=> CoA + (S)-3-Hydroxyisobutyrate (R05064, EC 3.1.2.4). Catalysed by 3-hydroxyisobutyryl-CoA hydrolase: HIBCH.
* (S)-3-Hydroxyisobutyrate <=> (S)-Methylmalonate semialdehyde. (S)-3-Hydroxyisobutyrate + NAD+ <=> (S)-Methylmalonate semialdehyde + NADH + H+ (R05066, EC 1.1.1.31). Catalysed by 3-hydroxyisobutyrate dehydrogenase: HIBADH (134045864).
* (S)-Methylmalonate semialdehyde <=> Propanoyl-CoA. (S)-Methylmalonate semialdehyde + CoA + NAD+ <=> Propanoyl-CoA + CO2 + NADH + H+ (R00935, EC 1.2.1.27). Catalysed by malonate-semialdehyde dehydrogenase (acetylating) / methylmalonate-semialdehyde dehydrogenase: ALDH6A1.
* (S)-Methylmalonate semialdehyde <=> Methylmalonate. (S)-Methylmalonate semialdehyde + NAD+ + H2O <=> Methylmalonate + NADH + H+ (R03869, EC 1.2.1.3). Catalysed by aldehyde dehydrogenase (NAD+): ALDH2, 134052421, 134052422, ALDH16A1; aldehyde dehydrogenase family 9 member A1: ALDH9A1; aldehyde dehydrogenase family 7 member A1: ALDH7A1.
* (S)-Methylmalonate semialdehyde <=> Methylmalonate. Methylmalonate + Hydrogen peroxide <=> (S)-Methylmalonate semialdehyde + Oxygen + H2O (R03871, EC 1.2.3.1). Catalysed by aldehyde oxidase: AOX1.
* (S)-Methylmalonate semialdehyde <=> L-3-Aminoisobutanoate. L-3-Aminoisobutanoate + 2-Oxoglutarate <=> (S)-Methylmalonate semialdehyde + L-Glutamate (R04188, EC 2.6.1.22). Catalysed by 4-aminobutyrate aminotransferase / (S)-3-amino-2-methylpropionate transaminase: ABAT.
* 2-Methylpropanoyl-CoA <=> [Dihydrolipoyllysine-residue (2-methylpropanoyl)transferase] S-(2-methylpropanoyl)dihydrolipoyllysine. 2-Methylpropanoyl-CoA + Enzyme N6-(dihydrolipoyl)lysine <=> CoA + [Dihydrolipoyllysine-residue (2-methylpropanoyl)transferase] S-(2-methylpropanoyl)dihydrolipoyllysine (R02662, EC 2.3.1.168). Catalysed by 2-oxoisovalerate dehydrogenase E2 component (dihydrolipoyl transacylase): DBT.
* (9Z,12Z,15Z)-Octadecatrienoic acid <=> Phosphatidylcholine. Phosphatidylcholine + H2O <=> 1-Acyl-sn-glycero-3-phosphocholine + (9Z,12Z,15Z)-Octadecatrienoic acid (R07859, EC 3.1.1.4). Catalysed by secretory phospholipase A2: PLA2G12A (134044526), PLA2G12B (134046295), PLA2G10 (134050698), PLA2G3 (134050876), PLA2G1B (134051059), 134052767, 134052986, 134056077; phospholipase B1, membrane-associated: PLB1 (134042130); cytosolic phospholipase A2: PLA2G4F (134044889), 134044908, 134045511, 134045512, 134045545, 134045792, PLA2G4A (134046811); calcium-independent phospholipase A2: PLA2G6 (134043614).
* Phosphatidylcholine <=> Phosphatidate. Phosphatidylcholine + H2O <=> Phosphatidate + Choline (R01310, EC 3.1.4.4). Catalysed by phospholipase D1/2: PLD1 (134047605); phospholipase D3/4: PLD4 (134045160), PLD3 (134056003).
* Phosphatidylcholine <=> Phosphatidylserine. Phosphatidylcholine + L-Serine <=> Phosphatidylserine + Choline (R07377). Catalysed by phosphatidylserine synthase 1: PTDSS1 (134042677).
* Phenylpyruvate <=> 2-Hydroxyphenylacetate. Phenylpyruvate + Oxygen <=> 2-Hydroxyphenylacetate + CO2 (R01372, EC 1.13.11.27). Catalysed by 4-hydroxyphenylpyruvate dioxygenase: HPD.
* Phenylpyruvate <=> 2-Hydroxy-3-phenylpropenoate (R01378, EC 5.3.2.1). Catalysed by phenylpyruvate tautomerase: 134050870, 134051041.
* L-Phenylalanine <=> Phenylpyruvate. L-Phenylalanine + H2O + Oxygen <=> Phenylpyruvate + Ammonia + Hydrogen peroxide (R00689, EC 1.4.3.2). Catalysed by L-amino-acid oxidase: IL4I1.
* Phenylacetic acid <=> Phenylacetaldehyde. Phenylacetaldehyde + NAD+ + H2O <=> Phenylacetic acid + NADH + H+ (R02536, EC 1.2.1.5). Catalysed by aldehyde dehydrogenase (NAD(P)+): 134044943, 134045066.
* Phenylacetic acid <=> Phenylacetaldehyde. Phenylacetaldehyde + NADP+ + H2O <=> Phenylacetic acid + NADPH + H+ (R02537, EC 1.2.1.5). Catalysed by aldehyde dehydrogenase (NAD(P)+): 134044943, 134045066.
* 3-Fumarylpyruvate <=> Fumarate + Pyruvate. 3-Fumarylpyruvate + H2O <=> Fumarate + Pyruvate (R01085, EC 3.7.1.5). Catalysed by acylpyruvate hydrolase: FAHD1 (134050516).
* Gentisate aldehyde <=> 2,5-Dihydroxybenzoate. 2,5-Dihydroxybenzoate + Hydrogen peroxide <=> Gentisate aldehyde + Oxygen + H2O (R02657, EC 1.2.3.1). Catalysed by aldehyde oxidase: AOX1.
* L-Phenylalanine <=> Phenethylamine. L-Phenylalanine <=> Phenethylamine + CO2 (R00699, EC 4.1.1.28). Catalysed by aromatic-L-amino-acid/L-tryptophan decarboxylase: DDC.
* L-Phenylalanine <=> L-Tyrosine. Tetrahydrobiopterin + L-Phenylalanine + Oxygen <=> Dihydrobiopterin + L-Tyrosine + H2O (R01795, EC 1.14.16.1). Catalysed by phenylalanine-4-hydroxylase: PAH (134043152).
* L-Tyrosine + 3,4-Dihydroxy-L-phenylalanine <=> Dopaquinone. 3,4-Dihydroxy-L-phenylalanine + L-Tyrosine + Oxygen <=> Dopaquinone + 3,4-Dihydroxy-L-phenylalanine + H2O (R02078, EC 1.14.18.1). Catalysed by tyrosinase: TYR.
* 3-(4-Hydroxyphenyl)pyruvate <=> 2-Hydroxy-3-(4-hydroxyphenyl)propenoate (R03342, EC 5.3.2.1). Catalysed by phenylpyruvate tautomerase: 134050870, 134051041.
* 4-Hydroxyphenylacetaldehyde <=> 4-Hydroxyphenylacetate. 4-Hydroxyphenylacetaldehyde + NAD+ + H2O <=> 4-Hydroxyphenylacetate + NADH + H+ (R02695, EC 1.2.1.5). Catalysed by aldehyde dehydrogenase (NAD(P)+): 134044943, 134045066.
* 4-Hydroxyphenylacetaldehyde <=> 4-Hydroxyphenylacetate. 4-Hydroxyphenylacetaldehyde + NADP+ + H2O <=> 4-Hydroxyphenylacetate + NADPH + H+ (R02697, EC 1.2.1.5). Catalysed by aldehyde dehydrogenase (NAD(P)+): 134044943, 134045066.
* Mandelonitrile <=> Prunasin. Prunasin + H2O <=> Mandelonitrile + D-Glucose (R02558, EC 3.2.1.21). Catalysed by beta-glucosidase: 134053917.
* Prunasin <=> Amygdalin. Prunasin + D-Glucose <=> Amygdalin + H2O (R02985, EC 3.2.1.21). Catalysed by beta-glucosidase: 134053917.
* Quercetin <=> Isoquercitrin. Isoquercitrin + H2O <=> Quercetin + beta-D-Glucose (R13065, EC 3.2.1.21). Catalysed by beta-glucosidase: 134053917.
* 4-Coumaryl alcohol <=> p-Hydroxyphenyl lignin (R04007, EC 1.11.1.7). Catalysed by peroxiredoxin 6: PRDX6 (134046987).
* Coniferyl alcohol <=> Guaiacyl lignin (R02596, EC 1.11.1.7). Catalysed by peroxiredoxin 6: PRDX6.
* Sinapyl alcohol <=> Syringyl lignin (R03919, EC 1.11.1.7). Catalysed by peroxiredoxin 6: PRDX6.
* cis-Aconitate <=> Itaconate. cis-Aconitate <=> Itaconate + CO2 (R02243, EC 4.1.1.6). Catalysed by aconitate decarboxylase: 134050228, ACOD1 (134057790).
* Citrate <=> beta-Citryl-L-glutamate. ATP + Citrate + L-Glutamate <=> ADP + Orthophosphate + beta-Citryl-L-glutamate (R10677, EC 6.3.1.17). Catalysed by beta-citrylglutamate/N-acetylaspartylglutamate synthase: RIMKLB (134056867).
* 3-Phospho-D-glyceroyl phosphate <=> 2,3-Bisphospho-D-glycerate (R01662, EC 5.4.2.4). Catalysed by bisphosphoglycerate/phosphoglycerate mutase: BPGM.
* 2,3-Bisphospho-D-glycerate <=> 3-Phospho-D-glycerate. 2,3-Bisphospho-D-glycerate + Protein histidine <=> 3-Phospho-D-glycerate + Protein N(tau)-phospho-L-histidine (R01516, EC 5.4.2.11). Catalysed by bisphosphoglycerate/phosphoglycerate mutase: BPGM.
* 2,3-Bisphospho-D-glycerate <=> 2-Phospho-D-glycerate. 2,3-Bisphospho-D-glycerate + H2O <=> 2-Phospho-D-glycerate + Orthophosphate (R09532, EC 3.1.3.80). Catalysed by multiple inositol-polyphosphate phosphatase / 2,3-bisphosphoglycerate 3-phosphatase: MINPP1 (134046014).
* D-Ribulose 5-phosphate <=> D-Ribulose. ATP + D-Ribulose <=> ADP + D-Ribulose 5-phosphate (R01526, EC 2.7.1.47). Catalysed by D-ribulokinase: FGGY (134046575).
* GTP <=> GMP. GTP + H2O <=> GMP + Diphosphate (R00426, EC 3.6.1.9). Catalysed by ectonucleotide pyrophosphatase/phosphodiesterase family member 1/3: ENPP1, ENPP3.
* GMP <=> GDP. GDP + H2O <=> GMP + Orthophosphate (R00328, EC 3.6.1.5, 3.6.1.6). Catalysed by apyrase: ENTPD1, ENTPD3, 134051688, ENTPD8, 134051750; ectonucleoside triphosphate diphosphohydrolase 5/6: ENTPD6 (134042314), ENTPD5 (134045352); soluble calcium-activated nucleotidase 1: CANT1 (134051983); ectonucleoside triphosphate diphosphohydrolase 4: ENTPD4 (134054796).
* GDP <=> GTP. GTP + H2O <=> GDP + Orthophosphate (R00335, EC 3.6.1.5). Catalysed by apyrase: ENTPD1, ENTPD3, 134051688, ENTPD8, 134051750.
* Guanosine 3'-diphosphate 5'-triphosphate <=> Guanosine 3',5'-bis(diphosphate). Guanosine 3'-diphosphate 5'-triphosphate + H2O <=> Guanosine 3',5'-bis(diphosphate) + Orthophosphate (R03409, EC 3.6.1.11). Catalysed by exopolyphosphatase: PRUNE1 (134055147).
* Guanosine 3',5'-bis(diphosphate) <=> GDP. Guanosine 3',5'-bis(diphosphate) + H2O <=> GDP + Diphosphate (R00336, EC 3.1.7.2). Catalysed by guanosine-3',5'-bis(diphosphate) 3'-pyrophosphohydrolase: HDDC3 (134049297).
* GDP <=> GTP. GTP + Pyruvate <=> GDP + Phosphoenolpyruvate (R00430, EC 2.7.1.40). Catalysed by pyruvate kinase: PKM.
* GTP <=> 3',5'-Cyclic GMP. GTP <=> 3',5'-Cyclic GMP + Diphosphate (R00434, EC 4.6.1.1, 4.6.1.2). Catalysed by adenylate cyclase 1: ADCY1 (134045806); adenylate cyclase 2: ADCY2 (134052671); adenylate cyclase 3: ADCY3 (134042364); adenylate cyclase 5: ADCY5 (134047197); adenylate cyclase 6: ADCY6 (134054874); adenylate cyclase 7: ADCY7 (134048324); adenylate cyclase 8: ADCY8 (134043451); adenylate cyclase 9: ADCY9 (134050688); guanylate cyclase soluble subunit alpha: GUCY1A1 (134043996), GUCY1A2 (134057658); guanylate cyclase soluble subunit beta: GUCY1B1 (134043997), 134047722; heat-stable enterotoxin receptor: GUCY2C (134043240); guanylate cyclase 2D/E: GUCY2D (134055727); guanylate cyclase 2F: GUCY2F (134056873); atrial natriuretic peptide receptor 1: NPR1 (134055265); atrial natriuretic peptide receptor 2: NPR2 (134056302), 134056922.
* 3',5'-Cyclic GMP <=> GMP. 3',5'-Cyclic GMP + H2O <=> GMP (R01234, EC 3.1.4.17, 3.1.4.35). Catalysed by cGMP-inhibited 3',5'-cyclic phosphodiesterase B: PDE3B (134045091); dual 3',5'-cyclic-AMP and -GMP phosphodiesterase 11: PDE11A (134047253); calcium/calmodulin-dependent 3',5'-cyclic nucleotide phosphodiesterase: PDE1C (134047228), PDE1A (134047498), PDE1B (134054979); rod cGMP-specific 3',5'-cyclic phosphodiesterase subunit beta: PDE6B (134056183); cone cGMP-specific 3',5'-cyclic phosphodiesterase subunit alpha': PDE6C (134046133); retinal rod rhodopsin-sensitive cGMP 3',5'-cyclic phosphodiesterase subunit delta: PDE6D (134047599); retinal rod rhodopsin-sensitive cGMP 3',5'-cyclic phosphodiesterase subunit gamma: PDE6G (134052084); retinal cone rhodopsin-sensitive cGMP 3',5'-cyclic phosphodiesterase subunit gamma: PDE6H (134043256); high affinity cGMP-specific 3',5'-cyclic phosphodiesterase 9: PDE9A (134058113); cGMP-specific 3',5'-cyclic phosphodiesterase: PDE5A (134044678); cGMP-dependent 3',5'-cyclic phosphodiesterase: PDE2A (134055459); cAMP and cAMP-inhibited cGMP 3',5'-cyclic phosphodiesterase 10: PDE10A (134042081); cGMP-inhibited 3',5'-cyclic phosphodiesterase A: PDE3A (134043862).
* Guanine <=> GMP. GMP + Diphosphate <=> Guanine + 5-Phospho-alpha-D-ribose 1-diphosphate (R01229, EC 2.4.2.8). Catalysed by hypoxanthine phosphoribosyltransferase: 134048130, 134048134, 134048141, 134048149, HPRT1 (134049881).
* Xanthine <=> Xanthosine 5'-phosphate. Xanthosine 5'-phosphate + Diphosphate <=> Xanthine + 5-Phospho-alpha-D-ribose 1-diphosphate (R02142, EC 2.4.2.8). Catalysed by hypoxanthine phosphoribosyltransferase: 134048130, 134048134, 134048141, 134048149, HPRT1.
* Xanthosine 5'-phosphate <=> Xanthosine. Xanthosine 5'-phosphate + H2O <=> Xanthosine + Orthophosphate (R02719, EC 3.1.3.5). Catalysed by 5'-nucleotidase: NT5C1B, 134045034, NT5C2, NT5M, NT5C, NT5C1A, 134054757; 5'-nucleotidase: NT5E.
* Xanthosine <=> Xanthine. Xanthosine + Orthophosphate <=> Xanthine + alpha-D-Ribose 1-phosphate (R02297, EC 2.4.2.1). Catalysed by purine-nucleoside phosphorylase: 134048534, PNP.
* 1,7-Dimethylxanthine <=> 5-Acetylamino-6-formylamino-3-methyluracil (R07940, EC 2.3.1.5). Catalysed by arylamine N-acetyltransferase: 134048401, 134048417, 134048431.
* 1,7-Dimethylxanthine <=> 1,7-Dimethyluric acid. 1,7-Dimethylxanthine + Oxygen + H2O <=> 1,7-Dimethyluric acid + Hydrogen peroxide (R07977, EC 1.17.3.2). Catalysed by xanthine dehydrogenase/oxidase: XDH.
* dGTP <=> dGMP. dGTP + H2O <=> dGMP + Diphosphate (R01855, EC 3.6.1.-). Catalysed by XTP/dITP diphosphohydrolase: ITPA (134046738).
* Deoxyguanosine <=> dGMP. ATP + Deoxyguanosine <=> ADP + dGMP (R01967, EC 2.7.1.113). Catalysed by deoxycitidine/deoxyadenosine/deoxyguanosine kinase: DCK (134044722), 134049432; deoxyguanosine kinase: DGUOK (134054703).
* Deoxyguanosine <=> dGMP. dGMP + H2O <=> Deoxyguanosine + Orthophosphate (R01968, EC 3.1.3.5, 3.1.3.89). Catalysed by 5'-nucleotidase: NT5C1B, 134045034, NT5C2, NT5M, NT5C, NT5C1A, 134054757; 5'-deoxynucleotidase: HDDC2 (134041801); 5'-nucleotidase: NT5E.
* Deoxyguanosine <=> Guanine. Deoxyguanosine + Orthophosphate <=> Guanine + 2-Deoxy-D-ribose 1-phosphate (R01969, EC 2.4.2.1). Catalysed by purine-nucleoside phosphorylase: 134048534, PNP.
* Dihydrofolate <=> Folate. Dihydrofolate + NAD+ <=> Folate + NADH + H+ (R02235, EC 1.5.1.3). Catalysed by dihydrofolate reductase: DHFR.
* Folate <=> Tetrahydrofolate. Tetrahydrofolate + 2 NAD+ <=> Folate + 2 NADH + 2 H+ (R00937, EC 1.5.1.3). Catalysed by dihydrofolate reductase: DHFR.
* Tetrahydrofolate <=> 10-Formyltetrahydrofolate. 10-Formyltetrahydrofolate + NADP+ + H2O <=> Tetrahydrofolate + CO2 + NADPH + H+ (R00941, EC 1.5.1.6). Catalysed by formyltetrahydrofolate dehydrogenase: ALDH1L2 (134043160).
* 5,10-Methylenetetrahydrofolate <=> 5-Methyltetrahydrofolate. 5-Methyltetrahydrofolate + NADP+ <=> 5,10-Methylenetetrahydrofolate + NADPH + H+ (R01224, EC 1.5.1.53). Catalysed by methylenetetrahydrofolate reductase (NADPH): MTHFR (134053014).
* Tetrahydrofolate <=> Folinic acid. Folinic acid + L-Glutamate <=> Tetrahydrofolate + N-Formyl-L-glutamate (R03189, EC 2.1.2.5). Catalysed by glutamate formiminotransferase / formiminotetrahydrofolate cyclodeaminase: FTCD.
* Folinic acid <=> 5,10-Methenyltetrahydrofolate. ATP + Folinic acid + H+ <=> ADP + Orthophosphate + 5,10-Methenyltetrahydrofolate (R02301, EC 6.3.3.2). Catalysed by 5-formyltetrahydrofolate cyclo-ligase: MTHFS (134049289).
* 5,10-Methenyltetrahydrofolate <=> 5-Formiminotetrahydrofolate. 5-Formiminotetrahydrofolate + H+ <=> 5,10-Methenyltetrahydrofolate + Ammonia (R02302, EC 4.3.1.4). Catalysed by glutamate formiminotransferase / formiminotetrahydrofolate cyclodeaminase: FTCD.
* Tetrahydrofolate <=> 10-Formyltetrahydrofolate. L-Methionyl-tRNA + 10-Formyltetrahydrofolate <=> Tetrahydrofolate + N-Formylmethionyl-tRNA (R03940, EC 2.1.2.9). Catalysed by methionyl-tRNA formyltransferase: MTFMT (134049258).
* Tetrahydrofolate <=> 5,10-Methenyltetrahydrofolate. 5'-Phosphoribosylglycinamide + 5,10-Methenyltetrahydrofolate + H2O <=> 5'-Phosphoribosyl-N-formylglycinamide + Tetrahydrofolate (R04326, EC 2.1.2.2). Catalysed by phosphoribosylamine--glycine ligase / phosphoribosylglycinamide formyltransferase / phosphoribosylformylglycinamidine cyclo-ligase: 134058148, GART.
* Folate <=> Tetrahydrofolate. Tetrahydrofolate + 2 NADP+ <=> Folate + 2 NADPH + 2 H+ (R00940, EC 1.5.1.3). Catalysed by dihydrofolate reductase: DHFR.
* Dihydrofolate <=> Folate. Dihydrofolate + NADP+ <=> Folate + NADPH + H+ (R02236, EC 1.5.1.3). Catalysed by dihydrofolate reductase: DHFR.
* L-Methionine <=> 4-Methylthio-2-oxobutanoic acid. L-Methionine + H2O + Oxygen <=> 4-Methylthio-2-oxobutanoic acid + Ammonia + Hydrogen peroxide (R00648, EC 1.4.3.2). Catalysed by L-amino-acid oxidase: IL4I1.
* Methanethiol <=> Hydrogen sulfide. Methanethiol + Oxygen + H2O <=> Hydrogen sulfide + Formaldehyde + Hydrogen peroxide (R01851, EC 1.8.3.4). Catalysed by methanethiol oxidase: 134055125, 134055128.
* Thiosulfate <=> Sulfite. Thiosulfate + Cyanide ion <=> Sulfite + Thiocyanate (R01931, EC 2.8.1.1). Catalysed by thiosulfate/3-mercaptopyruvate sulfurtransferase: 134043596, TST.
* ADP <=> AMP. ADP + H2O <=> AMP + Orthophosphate (R00122, EC 3.6.1.5). Catalysed by apyrase: ENTPD1, ENTPD3, 134051688, ENTPD8, 134051750.
* AMP <=> Adenosine. ATP + Adenosine <=> ADP + AMP (R00185, EC 2.7.1.20). Catalysed by adenosine kinase: ADK (134046109).
* Adenosine <=> Adenine. Adenosine + Orthophosphate <=> Adenine + alpha-D-Ribose 1-phosphate (R01561, EC 2.4.2.1). Catalysed by purine-nucleoside phosphorylase: 134048534, PNP; purine-nucleoside/S-methyl-5'-thioadenosine phosphorylase / adenosine deaminase: LACC1.
* AMP <=> Adenine. AMP + Diphosphate <=> Adenine + 5-Phospho-alpha-D-ribose 1-diphosphate (R00190, EC 2.4.2.7). Catalysed by adenine phosphoribosyltransferase: APRT (134048460).
* P1,P4-Bis(5'-adenosyl)tetraphosphate <=> ATP. P1,P4-Bis(5'-adenosyl)tetraphosphate + H2O <=> ATP + AMP (R00184, EC 3.6.1.17). Catalysed by bis(5'-nucleosidyl)-tetraphosphatase: NUDT2 (134056444).
* ATP <=> AMP. ATP + H2O <=> AMP + Diphosphate (R00087, EC 3.6.1.9). Catalysed by ectonucleotide pyrophosphatase/phosphodiesterase family member 1/3: ENPP1, ENPP3.
* ATP <=> 3',5'-Cyclic AMP. ATP <=> 3',5'-Cyclic AMP + Diphosphate (R00089, EC 4.6.1.1). Catalysed by adenylate cyclase 1: ADCY1; adenylate cyclase 2: ADCY2; adenylate cyclase 3: ADCY3; adenylate cyclase 5: ADCY5; adenylate cyclase 6: ADCY6; adenylate cyclase 7: ADCY7; adenylate cyclase 8: ADCY8; adenylate cyclase 9: ADCY9.
* 3',5'-Cyclic AMP <=> AMP. 3',5'-Cyclic AMP + H2O <=> AMP (R00191, EC 3.1.4.17, 3.1.4.53). Catalysed by cAMP-specific phosphodiesterase 4: PDE4B (134046853), PDE4C (134054285), PDE4A (134055399), PDE4D (134056103); cGMP-inhibited 3',5'-cyclic phosphodiesterase B: PDE3B; dual 3',5'-cyclic-AMP and -GMP phosphodiesterase 11: PDE11A; calcium/calmodulin-dependent 3',5'-cyclic nucleotide phosphodiesterase: PDE1C, PDE1A, PDE1B; cGMP-dependent 3',5'-cyclic phosphodiesterase: PDE2A; high affinity cAMP-specific 3',5'-cyclic phosphodiesterase 7: PDE7B (134041884), PDE7A (134049510); high affinity cAMP-specific and IBMX-insensitive 3',5'-cyclic phosphodiesterase 8: PDE8A (134049405), PDE8B (134056124); cAMP and cAMP-inhibited cGMP 3',5'-cyclic phosphodiesterase 10: PDE10A; cGMP-inhibited 3',5'-cyclic phosphodiesterase A: PDE3A.
* dATP <=> dADP. dATP + Pyruvate <=> dADP + Phosphoenolpyruvate (R01138, EC 2.7.1.40). Catalysed by pyruvate kinase: PKM.
* dADP <=> dAMP. ATP + dAMP <=> ADP + dADP (R01547, EC 2.7.4.3). Catalysed by adenylate kinase: AK7, AK5, AK4, AK8, AK1, AK2; adenylate kinase: AK6.
* dAMP <=> Deoxyadenosine. dAMP + H2O <=> Deoxyadenosine + Orthophosphate (R02088, EC 3.1.3.5, 3.1.3.89). Catalysed by 5'-nucleotidase: NT5C1B, 134045034, NT5C2, NT5M, NT5C, NT5C1A, 134054757; 5'-deoxynucleotidase: HDDC2; 5'-nucleotidase: NT5E.
* Deoxyadenosine <=> Deoxyinosine. Deoxyadenosine + H2O <=> Deoxyinosine + Ammonia (R02556, EC 3.5.4.4). Catalysed by adenosine deaminase: ADA; adenosine deaminase CECR1: ADA2.
* Deoxyadenosine <=> Adenine. Deoxyadenosine + Orthophosphate <=> Adenine + 2-Deoxy-D-ribose 1-phosphate (R02557, EC 2.4.2.1). Catalysed by purine-nucleoside phosphorylase: 134048534, PNP.
* dAMP <=> Deoxyadenosine. ATP + Deoxyadenosine <=> ADP + dAMP (R02089, EC 2.7.1.76). Catalysed by deoxycitidine/deoxyadenosine/deoxyguanosine kinase: DCK, 134049432.
* Sulfite <=> Sulfate. Sulfite + Oxygen + H2O <=> Sulfate + Hydrogen peroxide (R00533, EC 1.8.3.1). Catalysed by sulfite oxidase: SUOX (134054892).
* Hydrogen sulfide <=> S-Sulfanylglutathione. Hydrogen sulfide + Glutathione + Quinone <=> S-Sulfanylglutathione + Hydroquinone (R11929, EC 1.8.5.8). Catalysed by eukaryotic sulfide quinone oxidoreductase: SQOR (134049396).
* S-Sulfanylglutathione <=> Sulfite. S-Sulfanylglutathione + Oxygen + H2O <=> Glutathione + Sulfite (R08678, EC 1.13.11.18). Catalysed by sulfur dioxygenase: ETHE1 (134055922).
* Cob(I)yrinate a,c diamide <=> Adenosyl cobyrinate a,c diamide. Cob(I)yrinate a,c diamide + ATP <=> Adenosyl cobyrinate a,c diamide + Triphosphate (R05220, EC 2.5.1.17). Catalysed by cob(I)alamin adenosyltransferase: MMAB.
* 1-(5'-Phosphoribosyl)-5-amino-4-imidazolecarboxamide <=> 5-Amino-4-imidazolecarboxyamide. 1-(5'-Phosphoribosyl)-5-amino-4-imidazolecarboxamide + Diphosphate <=> 5-Amino-4-imidazolecarboxyamide + 5-Phospho-alpha-D-ribose 1-diphosphate (R04378, EC 2.4.2.7). Catalysed by adenine phosphoribosyltransferase: APRT.
* Hypoxanthine <=> Deoxyinosine. Deoxyinosine + Orthophosphate <=> Hypoxanthine + 2-Deoxy-D-ribose 1-phosphate (R02748, EC 2.4.2.1). Catalysed by purine-nucleoside phosphorylase: 134048534, PNP.
* IMP <=> Hypoxanthine. IMP + Diphosphate <=> Hypoxanthine + 5-Phospho-alpha-D-ribose 1-diphosphate (R01132, EC 2.4.2.8). Catalysed by hypoxanthine phosphoribosyltransferase: 134048130, 134048134, 134048141, 134048149, HPRT1.
* IMP <=> GMP. IMP + Ammonia + NADP+ <=> GMP + NADPH + H+ (R01134, EC 1.7.1.7). Catalysed by GMP reductase: GMPR (134041354).
* Dimethylallyl diphosphate <=> tRNA containing 6-isopentenyladenosine. Dimethylallyl diphosphate + tRNA adenine <=> Diphosphate + tRNA containing 6-isopentenyladenosine (R01122, EC 2.5.1.75). Catalysed by tRNA dimethylallyltransferase: TRIT1 (134053816).
* 3-Methyl-2-oxobutanoic acid <=> [Dihydrolipoyllysine-residue (2-methylpropanoyl)transferase] S-(2-methylpropanoyl)dihydrolipoyllysine. 3-Methyl-2-oxobutanoic acid + Enzyme N6-(lipoyl)lysine <=> [Dihydrolipoyllysine-residue (2-methylpropanoyl)transferase] S-(2-methylpropanoyl)dihydrolipoyllysine + CO2 (R01701, EC 1.2.4.4). Catalysed by 2-oxoisovalerate dehydrogenase E1 component subunit alpha: BCKDHA; 2-oxoisovalerate dehydrogenase E1 component subunit beta: BCKDHB.
* 2-Oxobutanoate <=> 2-(alpha-Hydroxypropyl)thiamine diphosphate. 2-Oxobutanoate + Thiamin diphosphate <=> 2-(alpha-Hydroxypropyl)thiamine diphosphate + CO2 (R10996, EC 1.2.4.4). Catalysed by 2-oxoisovalerate dehydrogenase E1 component subunit alpha: BCKDHA; 2-oxoisovalerate dehydrogenase E1 component subunit beta: BCKDHB.
* 2-(alpha-Hydroxypropyl)thiamine diphosphate <=> Enzyme N6-(S-propyldihydrolipoyl)lysine. 2-(alpha-Hydroxypropyl)thiamine diphosphate + Enzyme N6-(lipoyl)lysine <=> Enzyme N6-(S-propyldihydrolipoyl)lysine + Thiamin diphosphate (R10997, EC 1.2.4.4). Catalysed by 2-oxoisovalerate dehydrogenase E1 component subunit alpha: BCKDHA; 2-oxoisovalerate dehydrogenase E1 component subunit beta: BCKDHB.
* (S)-3-Methyl-2-oxopentanoic acid <=> [Dihydrolipoyllysine-residue (2-methylpropanoyl)transferase] S-(2-methylbutanoyl)dihydrolipoyllysine. (S)-3-Methyl-2-oxopentanoic acid + Enzyme N6-(lipoyl)lysine <=> [Dihydrolipoyllysine-residue (2-methylpropanoyl)transferase] S-(2-methylbutanoyl)dihydrolipoyllysine + CO2 (R04225, EC 1.2.4.4). Catalysed by 2-oxoisovalerate dehydrogenase E1 component subunit alpha: BCKDHA; 2-oxoisovalerate dehydrogenase E1 component subunit beta: BCKDHB.
* (S)-2-Methylbutanoyl-CoA <=> [Dihydrolipoyllysine-residue (2-methylpropanoyl)transferase] S-(2-methylbutanoyl)dihydrolipoyllysine. (S)-2-Methylbutanoyl-CoA + Enzyme N6-(dihydrolipoyl)lysine <=> CoA + [Dihydrolipoyllysine-residue (2-methylpropanoyl)transferase] S-(2-methylbutanoyl)dihydrolipoyllysine (R03174, EC 2.3.1.168). Catalysed by 2-oxoisovalerate dehydrogenase E2 component (dihydrolipoyl transacylase): DBT.
* D-Fructose <=> D-Fructose 6-phosphate. ATP + D-Fructose <=> ADP + D-Fructose 6-phosphate (R00760, EC 2.7.1.1). Catalysed by hexokinase: 134046293, 134046294, HK3, 134054619.
* D-Fructose <=> D-Fructose 1-phosphate. ATP + D-Fructose <=> ADP + D-Fructose 1-phosphate (R00866, EC 2.7.1.3). Catalysed by ketohexokinase: KHK (134041527).
* D-Fructose 1-phosphate <=> Glycerone phosphate. D-Fructose 1-phosphate <=> Glycerone phosphate + D-Glyceraldehyde (R02568, EC 4.1.2.13). Catalysed by fructose-bisphosphate aldolase, class I: ALDOC, 134056501.
* alpha-D-Glucose <=> beta-D-Glucose (R01602, EC 5.1.3.3). Catalysed by aldose 1-epimerase: GALM.
* beta-D-Glucose <=> beta-D-Glucose 6-phosphate. ATP + beta-D-Glucose <=> ADP + beta-D-Glucose 6-phosphate (R01600, EC 2.7.1.1, 2.7.1.2). Catalysed by hexokinase: 134046293, 134046294, HK3, 134054619; glucokinase: GCK.
* beta-D-Glucose <=> beta-D-Glucose 6-phosphate. beta-D-Glucose + ADP <=> beta-D-Glucose 6-phosphate + AMP (R09086, EC 2.7.1.147). Catalysed by ADP-dependent glucokinase: ADPGK.
* alpha-D-Glucose <=> Dextrin. Dextrin + H2O <=> D-Glucose + Dextrin (R01791, EC 3.2.1.3). Catalysed by maltase-glucoamylase: SI (134047993).
* alpha-D-Glucose 6-phosphate <=> alpha-D-Glucose. alpha-D-Glucose 6-phosphate + H2O <=> alpha-D-Glucose + Orthophosphate (R01788, EC 3.1.3.9). Catalysed by glucose-6-phosphatase: G6PC2 (134047358), G6PC1 (134053150), G6PC3 (134053220).
* (Man)1 (Ser/Thr)1 <=> (GlcNAc)1 (Man)1 (Ser/Thr)1. UDP-N-acetyl-D-glucosamine + G13027 <=> UDP + G13026 (R07619, EC 2.4.1.-). Catalysed by beta-1,2-N-acetylglucosaminyltransferase: POMGNT1 (134046576).
* (GlcNAc)1 (Man)1 (Ser/Thr)1 <=> (GlcNAc)2 (Man)1 (Ser/Thr)1. UDP-N-acetyl-D-glucosamine + G13026 <=> UDP + G13028 (R07621, EC 2.4.1.-). Catalysed by mannosyl alpha-1,6-glycoprotein beta-1,6-N-acetyl-glucosaminyltransferase, isozyme B: MGAT5B.
* CTP <=> CMP. CTP + H2O <=> CMP + Diphosphate (R00515, EC 3.6.1.9, 3.6.1.-). Catalysed by ectonucleotide pyrophosphatase/phosphodiesterase family member 1/3: ENPP1, ENPP3; putative bifunctional nucleoside triphosphate pyrophosphatase / methyltransferase: ASMTL (134057956).
* CMP <=> Cytidine. CMP + H2O <=> Cytidine + Orthophosphate (R00511, EC 3.1.3.5, 3.1.3.91). Catalysed by 5'-nucleotidase: NT5C1B, 134045034, NT5C2, NT5M, NT5C, NT5C1A, 134054757; 5'-nucleotidase: NT5E; 7-methylguanosine nucleotidase: NT5C3B (134053267), NT5C3A (134054174).
* Cytidine <=> Uridine. Cytidine + H2O <=> Uridine + Ammonia (R01878, EC 3.5.4.5). Catalysed by cytidine deaminase: CDA (134053005); cytidine deaminase: CDADC1 (134057752).
* Malonate <=> Malonyl-CoA. ATP + Malonate + CoA <=> AMP + Diphosphate + Malonyl-CoA (R12300, EC 6.2.1.76, 6.2.1.-). Catalysed by malonyl-CoA/methylmalonyl-CoA synthetase: ACSF3.
* Uracil <=> Pseudouridine 5'-phosphate. Uracil + D-Ribose 5-phosphate <=> Pseudouridine 5'-phosphate + H2O (R01055, EC 4.2.1.70). Catalysed by pseudouridylate synthase / pseudouridine kinase: 134043001.
* CMP <=> Cytidine. ATP + Cytidine <=> ADP + CMP (R00513, EC 2.7.1.48). Catalysed by uridine kinase: 134041523, UCK2 (134046773), UCKL1 (134051202), UCK1 (134051844).
* CMP <=> Cytidine. UTP + Cytidine <=> UDP + CMP (R00516). Catalysed by uridine kinase: 134041523, UCK2, UCKL1, UCK1.
* CMP <=> Cytidine. GTP + Cytidine <=> GDP + CMP (R00517, EC 2.7.1.48). Catalysed by uridine kinase: 134041523, UCK2, UCKL1, UCK1.
* CMP <=> Cytidine. dATP + Cytidine <=> dADP + CMP (R01548). Catalysed by uridine kinase: 134041523, UCK2, UCKL1, UCK1.
* CMP <=> Cytidine. dGTP + Cytidine <=> dGDP + CMP (R02091). Catalysed by uridine kinase: 134041523, UCK2, UCKL1, UCK1.
* CMP <=> Cytidine. dCTP + Cytidine <=> dCDP + CMP (R02371). Catalysed by uridine kinase: 134041523, UCK2, UCKL1, UCK1.
* CMP <=> Cytidine. dUTP + Cytidine <=> dUDP + CMP (R02372). Catalysed by uridine kinase: 134041523, UCK2, UCKL1, UCK1.
* CTP <=> CDP. CTP + H2O <=> CDP + Orthophosphate (R00569, EC 3.6.1.5). Catalysed by apyrase: ENTPD1, ENTPD3, 134051688, ENTPD8, 134051750.

This pathway is Metabolic pathways - Cinclus cinclus (white-throated dipper).
KEGG pathway ccic01100
